Cardiolipin Biosynthesis CL(12:0/13:0/i-15:0/23:0) (SMP0189808)

Organism: Homo sapiens
Category: Metabolite Pathway / Metabolic

Description:
Cardiolipin (CL) is an important component of the inner mitochondrial membrane where it constitutes about 20% of the total lipid composition. It is essential for the optimal function of numerous enzymes that are involved in mitochondrial energy metabolism (Wikipedia). Cardiolipin biosynthesis occurs mainly in the mitochondria, but there also exists an alternative synthesis route for CDP-diacylglycerol that takes place in the endoplasmic reticulum. This second route may supplement this pathway. All membrane-localized enzymes are coloured dark green in the image. First, dihydroxyacetone phosphate (or glycerone phosphate) from glycolysis is used by the cytosolic enzyme glycerol-3-phosphate dehydrogenase [NAD(+)] to synthesize sn-glycerol 3-phosphate. Second, the mitochondrial outer membrane enzyme glycerol-3-phosphate acyltransferase esterifies an acyl-group to the sn-1 position of sn-glycerol 3-phosphate to form 1-acyl-sn-glycerol 3-phosphate (lysophosphatidic acid or LPA). Third, the enzyme 1-acyl-sn-glycerol-3-phosphate acyltransferase converts LPA into phosphatidic acid (PA or 1,2-diacyl-sn-glycerol 3-phosphate) by esterifying an acyl-group to the sn-2 position of the glycerol backbone. PA is then transferred to the inner mitochondrial membrane to continue cardiolipin synthesis. Fourth, magnesium-dependent phosphatidate cytidylyltransferase catalyzes the conversion of PA into CDP-diacylglycerol. Fifth, CDP-diacylglycerol--glycerol-3-phosphate 3-phosphatidyltransferase synthesizes phosphatidylglycerophosphate (PGP). Sixth, phosphatidylglycerophosphatase and protein-tyrosine phosphatase dephosphorylates PGP to form phosphatidylglycerol (PG). Last, cardiolipin synthase catalyzes the synthesis of cardiolipin by transferring a phosphatidyl group from a second CDP-diacylglycerol to PG. It requires a divalent metal cation cofactor.

Reactions among these elements:
1. Dihydroxyacetone phosphate + NADH => Glycerol 3-phosphate + NAD; catalyst: Glycerol-3-phosphate dehydrogenase [NAD(+)], cytoplasmic (GPD1)
2. Lauroyl-CoA + Glycerol 3-phosphate => Coenzyme A + LysoPA(12:0/0:0); catalyst: Glycerol-3-phosphate acyltransferase (GPAM), glycerol-3-phosphate acyltransferase

Proteins:
Glycerol-3-phosphate dehydrogenase [NAD(+)], cytoplasmic (GPD1, P21695); 1-Acyl-sn-glycerol-3-phosphate acyltransferase epsilon (AGPAT5, Q9NUQ2); Phosphatidate cytidylyltransferase 2 (CDS2, O95674); CDP-diacylglycerol--glycerol-3-phosphate 3-phosphatidyltransferase, mitochondrial (PGS1, Q32NB8); Phosphatidylglycerophosphatase and protein-tyrosine phosphatase 1 (PTPMT1, Q8WUK0); Cardiolipin synthase (CRLS1, Q9UJA2); Glycerol-3-phosphate acyltransferase

Genes in the diagram:
GPAM

Metabolites:
Coenzyme A; Cytidine monophosphate; Cytidine triphosphate; Dihydroxyacetone phosphate; Glycerol 3-phosphate; Hydrogen Ion; Lauroyl-CoA; LysoPA(12:0/0:0); NAD; NADH; PG(16:0/16:0); Phosphate; Pyrophosphate; Tridecanoyl-CoA; Water

References:
PMID 16678169, PMID 21173190, PMID 22409430, PMID 16460752, PMID 24549054, PMID 7772607, PMID 14702039, PMID 17974005